# Fatty acid metabolism - Luidia clathrata (European starfish)
KEGG pathway arun01212
Organism: Luidia clathrata (European starfish) (Eukaryotes > Animals > other Deuterostomes > Echinoderms)
Projected from a reference pathway through KEGG orthologs, so not all of it need apply to this organism.
Class: Pathway map

beta-Oxidation (module M00087, complete in this genome):
1) Palmitoyl-CoA => trans-Hexadec-2-enoyl-CoA. Palmitoyl-CoA + FAD <=> trans-Hexadec-2-enoyl-CoA + FADH2 (R01279, EC 1.3.3.6, 1.3.8.7, 1.3.8.9). Catalysed by acyl-CoA oxidase: 117290730, 117300824, 117307137; acyl-CoA dehydrogenase: 117302902; very long chain acyl-CoA dehydrogenase: 117298488.
2) trans-Hexadec-2-enoyl-CoA <=> (S)-3-Hydroxyhexadecanoyl-CoA. (S)-3-Hydroxyhexadecanoyl-CoA <=> trans-Hexadec-2-enoyl-CoA + H2O (R04738, EC 4.2.1.17). Catalysed by enoyl-CoA hydratase: 117293121; enoyl-CoA hydratase / 3-hydroxyacyl-CoA dehydrogenase / 3,2-trans-enoyl-CoA isomerase: 117299859; enoyl-CoA hydratase / long-chain 3-hydroxyacyl-CoA dehydrogenase: 117304517.
3) (S)-3-Hydroxyhexadecanoyl-CoA <=> 3-Oxopalmitoyl-CoA. (S)-3-Hydroxyhexadecanoyl-CoA + NAD+ <=> 3-Oxopalmitoyl-CoA + NADH + H+ (R04737, EC 1.1.1.211, 1.1.1.35). Catalysed by 3-hydroxyacyl-CoA dehydrogenase: 117303781; enoyl-CoA hydratase / 3-hydroxyacyl-CoA dehydrogenase / 3,2-trans-enoyl-CoA isomerase: 117299859; enoyl-CoA hydratase / long-chain 3-hydroxyacyl-CoA dehydrogenase: 117304517.
4) 3-Oxopalmitoyl-CoA <=> Tetradecanoyl-CoA + Acetyl-CoA. Tetradecanoyl-CoA + Acetyl-CoA <=> CoA + 3-Oxopalmitoyl-CoA (R03991, EC 2.3.1.16). Catalysed by acetyl-CoA acyltransferase 2: 117305877; acetyl-CoA acyltransferase: 117304713; acetyl-CoA acyltransferase 1: 117299903.
5) Tetradecanoyl-CoA => trans-Tetradec-2-enoyl-CoA. Tetradecanoyl-CoA + FAD <=> trans-Tetradec-2-enoyl-CoA + FADH2 (R03990, EC 1.3.3.6, 1.3.8.7, 1.3.8.9). Catalysed by acyl-CoA oxidase: 117290730, 117300824, 117307137; acyl-CoA dehydrogenase: 117302902; very long chain acyl-CoA dehydrogenase: 117298488.
6) trans-Tetradec-2-enoyl-CoA <=> (S)-3-Hydroxytetradecanoyl-CoA. (S)-3-Hydroxytetradecanoyl-CoA <=> trans-Tetradec-2-enoyl-CoA + H2O (R04740, EC 4.2.1.17). Catalysed by enoyl-CoA hydratase: 117293121; enoyl-CoA hydratase / 3-hydroxyacyl-CoA dehydrogenase / 3,2-trans-enoyl-CoA isomerase: 117299859; enoyl-CoA hydratase / long-chain 3-hydroxyacyl-CoA dehydrogenase: 117304517.
7) (S)-3-Hydroxytetradecanoyl-CoA <=> 3-Oxotetradecanoyl-CoA. (S)-3-Hydroxytetradecanoyl-CoA + NAD+ <=> 3-Oxotetradecanoyl-CoA + NADH (R04739, EC 1.1.1.211, 1.1.1.35). Catalysed by 3-hydroxyacyl-CoA dehydrogenase: 117303781; enoyl-CoA hydratase / 3-hydroxyacyl-CoA dehydrogenase / 3,2-trans-enoyl-CoA isomerase: 117299859; enoyl-CoA hydratase / long-chain 3-hydroxyacyl-CoA dehydrogenase: 117304517.
8) 3-Oxotetradecanoyl-CoA <=> Lauroyl-CoA + Acetyl-CoA. Lauroyl-CoA + Acetyl-CoA <=> CoA + 3-Oxotetradecanoyl-CoA (R03858, EC 2.3.1.16). Catalysed by acetyl-CoA acyltransferase 2: 117305877; acetyl-CoA acyltransferase: 117304713; acetyl-CoA acyltransferase 1: 117299903.
9) Lauroyl-CoA => 2-trans-Dodecenoyl-CoA. Lauroyl-CoA + FAD <=> 2-trans-Dodecenoyl-CoA + FADH2 (R03857, EC 1.3.3.6, 1.3.8.7). Catalysed by acyl-CoA oxidase: 117290730, 117300824, 117307137; acyl-CoA dehydrogenase: 117302902.
10) 2-trans-Dodecenoyl-CoA <=> (S)-3-Hydroxydodecanoyl-CoA. (S)-3-Hydroxydodecanoyl-CoA <=> 2-trans-Dodecenoyl-CoA + H2O (R04170, EC 4.2.1.17). Catalysed by enoyl-CoA hydratase: 117293121; enoyl-CoA hydratase / 3-hydroxyacyl-CoA dehydrogenase / 3,2-trans-enoyl-CoA isomerase: 117299859; enoyl-CoA hydratase / long-chain 3-hydroxyacyl-CoA dehydrogenase: 117304517.
11) (S)-3-Hydroxydodecanoyl-CoA <=> 3-Oxododecanoyl-CoA. (S)-3-Hydroxydodecanoyl-CoA + NAD+ <=> 3-Oxododecanoyl-CoA + NADH + H+ (R04741, EC 1.1.1.211, 1.1.1.35). Catalysed by 3-hydroxyacyl-CoA dehydrogenase: 117303781; enoyl-CoA hydratase / 3-hydroxyacyl-CoA dehydrogenase / 3,2-trans-enoyl-CoA isomerase: 117299859; enoyl-CoA hydratase / long-chain 3-hydroxyacyl-CoA dehydrogenase: 117304517.
12) 3-Oxododecanoyl-CoA <=> Decanoyl-CoA + Acetyl-CoA. Decanoyl-CoA + Acetyl-CoA <=> CoA + 3-Oxododecanoyl-CoA (R04742, EC 2.3.1.16). Catalysed by acetyl-CoA acyltransferase 2: 117305877; acetyl-CoA acyltransferase: 117304713; acetyl-CoA acyltransferase 1: 117299903.
13) Decanoyl-CoA => trans-Dec-2-enoyl-CoA. Decanoyl-CoA + FAD <=> trans-Dec-2-enoyl-CoA + FADH2 (R04754, EC 1.3.3.6, 1.3.8.7). Catalysed by acyl-CoA oxidase: 117290730, 117300824, 117307137; acyl-CoA dehydrogenase: 117302902.
14) trans-Dec-2-enoyl-CoA <=> (S)-Hydroxydecanoyl-CoA. (S)-Hydroxydecanoyl-CoA <=> trans-Dec-2-enoyl-CoA + H2O (R04744, EC 4.2.1.17). Catalysed by enoyl-CoA hydratase: 117293121; enoyl-CoA hydratase / 3-hydroxyacyl-CoA dehydrogenase / 3,2-trans-enoyl-CoA isomerase: 117299859; enoyl-CoA hydratase / long-chain 3-hydroxyacyl-CoA dehydrogenase: 117304517.
15) (S)-Hydroxydecanoyl-CoA <=> 3-Oxodecanoyl-CoA. (S)-Hydroxydecanoyl-CoA + NAD+ <=> 3-Oxodecanoyl-CoA + NADH + H+ (R04743, EC 1.1.1.211, 1.1.1.35). Catalysed by 3-hydroxyacyl-CoA dehydrogenase: 117303781; enoyl-CoA hydratase / 3-hydroxyacyl-CoA dehydrogenase / 3,2-trans-enoyl-CoA isomerase: 117299859; enoyl-CoA hydratase / long-chain 3-hydroxyacyl-CoA dehydrogenase: 117304517.
16) 3-Oxodecanoyl-CoA <=> Octanoyl-CoA + Acetyl-CoA. Octanoyl-CoA + Acetyl-CoA <=> CoA + 3-Oxodecanoyl-CoA (R03778, EC 2.3.1.16). Catalysed by acetyl-CoA acyltransferase 2: 117305877; acetyl-CoA acyltransferase: 117304713; acetyl-CoA acyltransferase 1: 117299903.
17) Octanoyl-CoA => trans-Oct-2-enoyl-CoA. Octanoyl-CoA + FAD <=> trans-Oct-2-enoyl-CoA + FADH2 (R03777, EC 1.3.3.6, 1.3.8.7). Catalysed by acyl-CoA oxidase: 117290730, 117300824, 117307137; acyl-CoA dehydrogenase: 117302902.
18) trans-Oct-2-enoyl-CoA <=> (S)-3-Hydroxyoctanoyl-CoA. (S)-3-Hydroxyoctanoyl-CoA <=> trans-Oct-2-enoyl-CoA + H2O (R04746, EC 4.2.1.17). Catalysed by enoyl-CoA hydratase: 117293121; enoyl-CoA hydratase / 3-hydroxyacyl-CoA dehydrogenase / 3,2-trans-enoyl-CoA isomerase: 117299859; enoyl-CoA hydratase / long-chain 3-hydroxyacyl-CoA dehydrogenase: 117304517.
19) (S)-3-Hydroxyoctanoyl-CoA <=> 3-Oxooctanoyl-CoA. (S)-3-Hydroxyoctanoyl-CoA + NAD+ <=> 3-Oxooctanoyl-CoA + NADH + H+ (R04745, EC 1.1.1.211, 1.1.1.35). Catalysed by 3-hydroxyacyl-CoA dehydrogenase: 117303781; enoyl-CoA hydratase / 3-hydroxyacyl-CoA dehydrogenase / 3,2-trans-enoyl-CoA isomerase: 117299859; enoyl-CoA hydratase / long-chain 3-hydroxyacyl-CoA dehydrogenase: 117304517.
20) 3-Oxooctanoyl-CoA <=> Hexanoyl-CoA + Acetyl-CoA. Hexanoyl-CoA + Acetyl-CoA <=> CoA + 3-Oxooctanoyl-CoA (R04747, EC 2.3.1.16). Catalysed by acetyl-CoA acyltransferase 2: 117305877; acetyl-CoA acyltransferase: 117304713; acetyl-CoA acyltransferase 1: 117299903.
21) Hexanoyl-CoA => trans-Hex-2-enoyl-CoA. Hexanoyl-CoA + FAD <=> trans-Hex-2-enoyl-CoA + FADH2 (R04751, EC 1.3.3.6, 1.3.8.1, 1.3.8.5, 1.3.8.7). Catalysed by acyl-CoA oxidase: 117290730, 117300824, 117307137; butyryl-CoA dehydrogenase: 117290884; acyl-CoA dehydrogenase: 117302902; short-chain 2-methylacyl-CoA dehydrogenase: 117294984.
22) trans-Hex-2-enoyl-CoA <=> (S)-Hydroxyhexanoyl-CoA. (S)-Hydroxyhexanoyl-CoA <=> trans-Hex-2-enoyl-CoA + H2O (R04749, EC 4.2.1.17). Catalysed by enoyl-CoA hydratase: 117293121; enoyl-CoA hydratase / 3-hydroxyacyl-CoA dehydrogenase / 3,2-trans-enoyl-CoA isomerase: 117299859; enoyl-CoA hydratase / long-chain 3-hydroxyacyl-CoA dehydrogenase: 117304517.
23) (S)-Hydroxyhexanoyl-CoA <=> 3-Oxohexanoyl-CoA. (S)-Hydroxyhexanoyl-CoA + NAD+ <=> 3-Oxohexanoyl-CoA + NADH + H+ (R04748, EC 1.1.1.211, 1.1.1.35). Catalysed by 3-hydroxyacyl-CoA dehydrogenase: 117303781; enoyl-CoA hydratase / 3-hydroxyacyl-CoA dehydrogenase / 3,2-trans-enoyl-CoA isomerase: 117299859; enoyl-CoA hydratase / long-chain 3-hydroxyacyl-CoA dehydrogenase: 117304517.
24) 3-Oxohexanoyl-CoA <=> Butanoyl-CoA + Acetyl-CoA. Acetyl-CoA + Butanoyl-CoA <=> CoA + 3-Oxohexanoyl-CoA (R01177, EC 2.3.1.16, 2.3.1.9). Catalysed by acetyl-CoA C-acetyltransferase: 117296785, 117296953; acetyl-CoA acyltransferase 2: 117305877; acetyl-CoA acyltransferase: 117304713; acetyl-CoA acyltransferase 1: 117299903.
25) Butanoyl-CoA <=> Crotonoyl-CoA. Butanoyl-CoA + FAD <=> FADH2 + Crotonoyl-CoA (R01175, EC 1.3.3.6, 1.3.8.1, 1.3.8.7). Catalysed by acyl-CoA oxidase: 117290730, 117300824, 117307137; butyryl-CoA dehydrogenase: 117290884; acyl-CoA dehydrogenase: 117302902; short-chain 2-methylacyl-CoA dehydrogenase: 117294984.
26) Crotonoyl-CoA <=> (S)-3-Hydroxybutanoyl-CoA. (S)-3-Hydroxybutanoyl-CoA <=> Crotonoyl-CoA + H2O (R03026, EC 4.2.1.17). Catalysed by enoyl-CoA hydratase: 117293121; enoyl-CoA hydratase / 3-hydroxyacyl-CoA dehydrogenase / 3,2-trans-enoyl-CoA isomerase: 117299859; enoyl-CoA hydratase / long-chain 3-hydroxyacyl-CoA dehydrogenase: 117304517.
27) (S)-3-Hydroxybutanoyl-CoA <=> Acetoacetyl-CoA. (S)-3-Hydroxybutanoyl-CoA + NAD+ <=> Acetoacetyl-CoA + NADH + H+ (R01975, EC 1.1.1.35). Catalysed by 3-hydroxyacyl-CoA dehydrogenase: 117303781; enoyl-CoA hydratase / 3-hydroxyacyl-CoA dehydrogenase / 3,2-trans-enoyl-CoA isomerase: 117299859.
28) Acetoacetyl-CoA <=> Acetyl-CoA. 2 Acetyl-CoA <=> CoA + Acetoacetyl-CoA (R00238, EC 2.3.1.16, 2.3.1.9). Catalysed by acetyl-CoA C-acetyltransferase: 117296785, 117296953; acetyl-CoA acyltransferase 2: 117305877; acetyl-CoA acyltransferase: 117304713; acetyl-CoA acyltransferase 1: 117299903.

Fatty acid elongation in mitochondria (module M00085, complete in this genome):
1) Acyl-CoA + Acetyl-CoA => 3-Oxoacyl-CoA. Acyl-CoA + Acetyl-CoA <=> CoA + 3-Oxoacyl-CoA (R00391, EC 2.3.1.16). Catalysed by acetyl-CoA acyltransferase 2: 117305877; acetyl-CoA acyltransferase: 117304713.
2) 3-Oxoacyl-CoA => (3S)-3-Hydroxyacyl-CoA. (3S)-3-Hydroxyacyl-CoA + NAD+ <=> 3-Oxoacyl-CoA + NADH + H+ (R01778, EC 1.1.1.211, 1.1.1.35). Catalysed by 3-hydroxyacyl-CoA dehydrogenase: 117303781; enoyl-CoA hydratase / long-chain 3-hydroxyacyl-CoA dehydrogenase: 117304517.
3) (3S)-3-Hydroxyacyl-CoA => trans-2,3-Dehydroacyl-CoA. (3S)-3-Hydroxyacyl-CoA <=> trans-2,3-Dehydroacyl-CoA + H2O (R02685, EC 4.2.1.17). Catalysed by enoyl-CoA hydratase: 117293121; enoyl-CoA hydratase / long-chain 3-hydroxyacyl-CoA dehydrogenase: 117304517.
4) trans-2,3-Dehydroacyl-CoA => Acyl-CoA. Acyl-CoA + NADP+ <=> trans-2,3-Dehydroacyl-CoA + NADPH + H+ (R07162, EC 1.3.1.38). Catalysed by mitochondrial enoyl-[acyl-carrier protein] reductase / trans-2-enoyl-CoA reductase: 117304895.
5) From the substrate of step 1: Butanoyl-CoA + Acetyl-CoA <=> 3-Oxohexanoyl-CoA. Reaction R01177 (117296785, 117296953, 117305877, 117304713, 117299903), as in step 24 of module M00087.
6) 3-Oxohexanoyl-CoA <=> (S)-Hydroxyhexanoyl-CoA. Reaction R04748 (117303781, 117299859, 117304517), as in step 23 of module M00087.
7) (S)-Hydroxyhexanoyl-CoA <=> trans-Hex-2-enoyl-CoA. Reaction R04749 (117293121, 117299859, 117304517), as in step 22 of module M00087.
8) trans-Hex-2-enoyl-CoA => Hexanoyl-CoA. trans-Hex-2-enoyl-CoA + NADPH + H+ <=> Hexanoyl-CoA + NADP+ (R06985, EC 1.3.1.38). Catalysed by mitochondrial enoyl-[acyl-carrier protein] reductase / trans-2-enoyl-CoA reductase: 117304895.
9) Hexanoyl-CoA + Acetyl-CoA <=> 3-Oxooctanoyl-CoA. Reaction R04747 (117305877, 117304713, 117299903), as in step 20 of module M00087.
10) 3-Oxooctanoyl-CoA <=> (S)-3-Hydroxyoctanoyl-CoA. Reaction R04745 (117303781, 117299859, 117304517), as in step 19 of module M00087.
11) (S)-3-Hydroxyoctanoyl-CoA <=> trans-Oct-2-enoyl-CoA. Reaction R04746 (117293121, 117299859, 117304517), as in step 18 of module M00087.
12) trans-Oct-2-enoyl-CoA => Octanoyl-CoA. Octanoyl-CoA + NADP+ <=> trans-Oct-2-enoyl-CoA + NADPH + H+ (R03776, EC 1.3.1.38). Catalysed by mitochondrial enoyl-[acyl-carrier protein] reductase / trans-2-enoyl-CoA reductase: 117304895.
13) Octanoyl-CoA + Acetyl-CoA <=> 3-Oxodecanoyl-CoA. Reaction R03778 (117305877, 117304713, 117299903), as in step 16 of module M00087.
14) 3-Oxodecanoyl-CoA <=> (S)-Hydroxydecanoyl-CoA. Reaction R04743 (117303781, 117299859, 117304517), as in step 15 of module M00087.
15) (S)-Hydroxydecanoyl-CoA <=> trans-Dec-2-enoyl-CoA. Reaction R04744 (117293121, 117299859, 117304517), as in step 14 of module M00087.
16) trans-Dec-2-enoyl-CoA => Decanoyl-CoA. Decanoyl-CoA + NADP+ <=> trans-Dec-2-enoyl-CoA + NADPH + H+ (R04753, EC 1.3.1.38). Catalysed by mitochondrial enoyl-[acyl-carrier protein] reductase / trans-2-enoyl-CoA reductase: 117304895.
17) Decanoyl-CoA + Acetyl-CoA <=> 3-Oxododecanoyl-CoA. Reaction R04742 (117305877, 117304713, 117299903), as in step 12 of module M00087.
18) 3-Oxododecanoyl-CoA <=> (S)-3-Hydroxydodecanoyl-CoA. Reaction R04741 (117303781, 117299859, 117304517), as in step 11 of module M00087.
19) (S)-3-Hydroxydodecanoyl-CoA <=> 2-trans-Dodecenoyl-CoA. Reaction R04170 (117293121, 117299859, 117304517), as in step 10 of module M00087.
20) 2-trans-Dodecenoyl-CoA => Lauroyl-CoA. Lauroyl-CoA + NADP+ <=> 2-trans-Dodecenoyl-CoA + NADPH + H+ (R03856, EC 1.3.1.38). Catalysed by mitochondrial enoyl-[acyl-carrier protein] reductase / trans-2-enoyl-CoA reductase: 117304895.
21) Lauroyl-CoA + Acetyl-CoA <=> 3-Oxotetradecanoyl-CoA. Reaction R03858 (117305877, 117304713, 117299903), as in step 8 of module M00087.
22) 3-Oxotetradecanoyl-CoA <=> (S)-3-Hydroxytetradecanoyl-CoA. Reaction R04739 (117303781, 117299859, 117304517), as in step 7 of module M00087.
23) (S)-3-Hydroxytetradecanoyl-CoA <=> trans-Tetradec-2-enoyl-CoA. Reaction R04740 (117293121, 117299859, 117304517), as in step 6 of module M00087.
24) trans-Tetradec-2-enoyl-CoA => Tetradecanoyl-CoA. Tetradecanoyl-CoA + NADP+ <=> trans-Tetradec-2-enoyl-CoA + NADPH + H+ (R03989, EC 1.3.1.38). Catalysed by mitochondrial enoyl-[acyl-carrier protein] reductase / trans-2-enoyl-CoA reductase: 117304895.
25) Tetradecanoyl-CoA + Acetyl-CoA <=> 3-Oxopalmitoyl-CoA. Reaction R03991 (117305877, 117304713, 117299903), as in step 4 of module M00087.
26) 3-Oxopalmitoyl-CoA <=> (S)-3-Hydroxyhexadecanoyl-CoA. Reaction R04737 (117303781, 117299859, 117304517), as in step 3 of module M00087.
27) (S)-3-Hydroxyhexadecanoyl-CoA <=> trans-Hexadec-2-enoyl-CoA. Reaction R04738 (117293121, 117299859, 117304517), as in step 2 of module M00087.
28) trans-Hexadec-2-enoyl-CoA => Palmitoyl-CoA. Palmitoyl-CoA + NADP+ <=> trans-Hexadec-2-enoyl-CoA + NADPH + H+ (R01278, EC 1.3.1.38). Catalysed by mitochondrial enoyl-[acyl-carrier protein] reductase / trans-2-enoyl-CoA reductase: 117304895.

beta-Oxidation, peroxisome, VLCFA (module M00861, complete in this genome):
1) (6Z,9Z,12Z,15Z,18Z,21Z)-Tetracosahexaenoyl-CoA => (2E,6Z,9Z,12Z,15Z,18Z,21Z)-Tetracosaheptaenoyl-CoA. (6Z,9Z,12Z,15Z,18Z,21Z)-Tetracosahexaenoyl-CoA + Oxygen <=> (2E,6Z,9Z,12Z,15Z,18Z,21Z)-Tetracosaheptaenoyl-CoA + Hydrogen peroxide (R07934, EC 1.3.3.6). Catalysed by acyl-CoA oxidase: 117290730, 117300824, 117307137.
2) (2E,6Z,9Z,12Z,15Z,18Z,21Z)-Tetracosaheptaenoyl-CoA => (3R,6Z,9Z,12Z,15Z,18Z,21Z)-3-Hydroxytetracosahexaenoyl-CoA. (3R,6Z,9Z,12Z,15Z,18Z,21Z)-3-Hydroxytetracosahexaenoyl-CoA <=> (2E,6Z,9Z,12Z,15Z,18Z,21Z)-Tetracosaheptaenoyl-CoA + H2O (R07935, EC 4.2.1.119). Catalysed by (3R)-3-hydroxyacyl-CoA dehydrogenase / 3a,7a,12a-trihydroxy-5b-cholest-24-enoyl-CoA hydratase / enoyl-CoA hydratase 2: 117295945.
3) (3R,6Z,9Z,12Z,15Z,18Z,21Z)-3-Hydroxytetracosahexaenoyl-CoA => (6Z,9Z,12Z,15Z,18Z,21Z)-3-Oxotetracosahexaenoyl-CoA. (3R,6Z,9Z,12Z,15Z,18Z,21Z)-3-Hydroxytetracosahexaenoyl-CoA + NAD+ <=> (6Z,9Z,12Z,15Z,18Z,21Z)-3-Oxotetracosahexaenoyl-CoA + NADH + H+ (R07936, EC 1.1.1.-). Catalysed by (3R)-3-hydroxyacyl-CoA dehydrogenase / 3a,7a,12a-trihydroxy-5b-cholest-24-enoyl-CoA hydratase / enoyl-CoA hydratase 2: 117295945.
4) (6Z,9Z,12Z,15Z,18Z,21Z)-3-Oxotetracosahexaenoyl-CoA => (4Z,7Z,10Z,13Z,16Z,19Z)-Docosahexaenoyl-CoA. (4Z,7Z,10Z,13Z,16Z,19Z)-Docosahexaenoyl-CoA + Acetyl-CoA <=> CoA + (6Z,9Z,12Z,15Z,18Z,21Z)-3-Oxotetracosahexaenoyl-CoA (R07937, EC 2.3.1.16, 2.3.1.176). Catalysed by acetyl-CoA acyltransferase 1: 117299903; sterol carrier protein 2: 117297920.
5) New starting compound: (6Z,9Z,12Z,15Z,18Z)-Tetracosapentaenoyl-CoA => (2E,6Z,9Z,12Z,15Z,18Z)-Tetracosahexaenoyl-CoA. (6Z,9Z,12Z,15Z,18Z)-Tetracosapentaenoyl-CoA + Oxygen <=> (2E,6Z,9Z,12Z,15Z,18Z)-Tetracosahexaenoyl-CoA + Hydrogen peroxide (R07950, EC 1.3.3.6). Catalysed by acyl-CoA oxidase: 117290730, 117300824, 117307137.
6) (2E,6Z,9Z,12Z,15Z,18Z)-Tetracosahexaenoyl-CoA => (3R,6Z,9Z,12Z,15Z,18Z)-3-Hydroxytetracosapentaenoyl-CoA. (3R,6Z,9Z,12Z,15Z,18Z)-3-Hydroxytetracosapentaenoyl-CoA <=> (2E,6Z,9Z,12Z,15Z,18Z)-Tetracosahexaenoyl-CoA + H2O (R07951, EC 4.2.1.119). Catalysed by (3R)-3-hydroxyacyl-CoA dehydrogenase / 3a,7a,12a-trihydroxy-5b-cholest-24-enoyl-CoA hydratase / enoyl-CoA hydratase 2: 117295945.
7) (3R,6Z,9Z,12Z,15Z,18Z)-3-Hydroxytetracosapentaenoyl-CoA => (6Z,9Z,12Z,15Z,18Z)-3-Oxotetracosapentaenoyl-CoA. (3R,6Z,9Z,12Z,15Z,18Z)-3-Hydroxytetracosapentaenoyl-CoA + NAD+ <=> (6Z,9Z,12Z,15Z,18Z)-3-Oxotetracosapentaenoyl-CoA + NADH + H+ (R07952, EC 1.1.1.-). Catalysed by (3R)-3-hydroxyacyl-CoA dehydrogenase / 3a,7a,12a-trihydroxy-5b-cholest-24-enoyl-CoA hydratase / enoyl-CoA hydratase 2: 117295945.
8) (6Z,9Z,12Z,15Z,18Z)-3-Oxotetracosapentaenoyl-CoA => (4Z,7Z,10Z,13Z,16Z)-Docosapentaenoyl-CoA. (4Z,7Z,10Z,13Z,16Z)-Docosapentaenoyl-CoA + Acetyl-CoA <=> CoA + (6Z,9Z,12Z,15Z,18Z)-3-Oxotetracosapentaenoyl-CoA (R07953, EC 2.3.1.16, 2.3.1.176). Catalysed by acetyl-CoA acyltransferase 1: 117299903; sterol carrier protein 2: 117297920.

Fatty acid biosynthesis, initiation (module M00082, partly present):
1) Acetyl-CoA => Malonyl-CoA. ATP + Acetyl-CoA + HCO3- <=> ADP + Orthophosphate + Malonyl-CoA (R00742, EC 6.4.1.2). Catalysed by acetyl-CoA carboxylase / biotin carboxylase 1: 117303593.
2) Malonyl-CoA => Malonyl-[acyl-carrier protein]. Malonyl-CoA + Acyl-carrier protein <=> CoA + Malonyl-[acyl-carrier protein] (R01626, EC 2.3.1.39). Catalysed by [acyl-carrier-protein] S-malonyltransferase: 117288836.
3) From the substrate of step 1: Acetyl-CoA => Acetyl-[acyl-carrier protein]. Reaction R01624. No gene is listed for this step.
4) Acetyl-[acyl-carrier protein] + Malonyl-[acyl-carrier protein] => Acetoacetyl-[acp]. Acetyl-[acyl-carrier protein] + Malonyl-[acyl-carrier protein] <=> Acetoacetyl-[acp] + CO2 + Acyl-carrier protein (R04355, EC 2.3.1.179). Catalysed by 3-oxoacyl-[acyl-carrier-protein] synthase II: 117301833.

Further reactions:
  (3R)-3-Hydroxybutanoyl-[acyl-carrier protein] => But-2-enoyl-[acyl-carrier protein]. (3R)-3-Hydroxybutanoyl-[acyl-carrier protein] <=> But-2-enoyl-[acyl-carrier protein] + H2O (R04428, EC 4.2.1.-). Catalysed by 3-hydroxyacyl-thioester dehydratase, animal type: 117288571.
  But-2-enoyl-[acyl-carrier protein] => Butyryl-[acp]. Butyryl-[acp] + NADP+ <=> But-2-enoyl-[acyl-carrier protein] + NADPH + H+ (R04430, EC 1.3.1.-). Catalysed by mitochondrial enoyl-[acyl-carrier protein] reductase / trans-2-enoyl-CoA reductase: 117304895.
  Butyryl-[acp] + Malonyl-[acyl-carrier protein] => 3-Oxohexanoyl-[acp]. Butyryl-[acp] + Malonyl-[acyl-carrier protein] <=> 3-Oxohexanoyl-[acp] + CO2 + Acyl-carrier protein (R04952, EC 2.3.1.179). Catalysed by 3-oxoacyl-[acyl-carrier-protein] synthase II: 117301833.
  (3R)-3-Hydroxyhexanoyl-[acyl-carrier protein] => trans-Hex-2-enoyl-[acp]. (3R)-3-Hydroxyhexanoyl-[acyl-carrier protein] <=> trans-Hex-2-enoyl-[acp] + H2O (R04954, EC 4.2.1.-). Catalysed by 3-hydroxyacyl-thioester dehydratase, animal type: 117288571.
  trans-Hex-2-enoyl-[acp] => Hexanoyl-[acp]. Hexanoyl-[acp] + NADP+ <=> trans-Hex-2-enoyl-[acp] + NADPH + H+ (R04956, EC 1.3.1.-). Catalysed by mitochondrial enoyl-[acyl-carrier protein] reductase / trans-2-enoyl-CoA reductase: 117304895.
  Hexanoyl-[acp] + Malonyl-[acyl-carrier protein] => 3-Oxooctanoyl-[acp]. Hexanoyl-[acp] + Malonyl-[acyl-carrier protein] <=> 3-Oxooctanoyl-[acp] + CO2 + Acyl-carrier protein (R04957, EC 2.3.1.179). Catalysed by 3-oxoacyl-[acyl-carrier-protein] synthase II: 117301833.
  (3R)-3-Hydroxyoctanoyl-[acyl-carrier protein] => trans-Oct-2-enoyl-[acp]. (3R)-3-Hydroxyoctanoyl-[acyl-carrier protein] <=> trans-Oct-2-enoyl-[acp] + H2O (R04537, EC 4.2.1.-). Catalysed by 3-hydroxyacyl-thioester dehydratase, animal type: 117288571.
  trans-Oct-2-enoyl-[acp] => Octanoyl-[acp]. Octanoyl-[acp] + NADP+ <=> trans-Oct-2-enoyl-[acp] + NADPH + H+ (R04959, EC 1.3.1.-). Catalysed by mitochondrial enoyl-[acyl-carrier protein] reductase / trans-2-enoyl-CoA reductase: 117304895.
  Octanoyl-[acp] + Malonyl-[acyl-carrier protein] => 3-Oxodecanoyl-[acp]. Octanoyl-[acp] + Malonyl-[acyl-carrier protein] <=> 3-Oxodecanoyl-[acp] + CO2 + Acyl-carrier protein (R04960, EC 2.3.1.179). Catalysed by 3-oxoacyl-[acyl-carrier-protein] synthase II: 117301833.
  (3R)-3-Hydroxydecanoyl-[acyl-carrier protein] => trans-Dec-2-enoyl-[acp]. (3R)-3-Hydroxydecanoyl-[acyl-carrier protein] <=> trans-Dec-2-enoyl-[acp] + H2O (R04535, EC 4.2.1.-). Catalysed by 3-hydroxyacyl-thioester dehydratase, animal type: 117288571.
  trans-Dec-2-enoyl-[acp] => Decanoyl-[acp]. Decanoyl-[acp] + NADP+ <=> trans-Dec-2-enoyl-[acp] + NADPH + H+ (R04962, EC 1.3.1.-). Catalysed by mitochondrial enoyl-[acyl-carrier protein] reductase / trans-2-enoyl-CoA reductase: 117304895.
  Decanoyl-[acp] + Malonyl-[acyl-carrier protein] => 3-Oxododecanoyl-[acp]. Decanoyl-[acp] + Malonyl-[acyl-carrier protein] <=> 3-Oxododecanoyl-[acp] + CO2 + Acyl-carrier protein (R04963, EC 2.3.1.179). Catalysed by 3-oxoacyl-[acyl-carrier-protein] synthase II: 117301833.
  (3R)-3-Hydroxydodecanoyl-[acyl-carrier protein] => trans-Dodec-2-enoyl-[acp]. (3R)-3-Hydroxydodecanoyl-[acyl-carrier protein] <=> trans-Dodec-2-enoyl-[acp] + H2O (R04965, EC 4.2.1.-). Catalysed by 3-hydroxyacyl-thioester dehydratase, animal type: 117288571.
  trans-Dodec-2-enoyl-[acp] => Dodecanoyl-[acyl-carrier protein]. Dodecanoyl-[acyl-carrier protein] + NADP+ <=> trans-Dodec-2-enoyl-[acp] + NADPH + H+ (R04725, EC 1.3.1.-). Catalysed by mitochondrial enoyl-[acyl-carrier protein] reductase / trans-2-enoyl-CoA reductase: 117304895.
  Dodecanoyl-[acyl-carrier protein] + Malonyl-[acyl-carrier protein] => 3-Oxotetradecanoyl-[acp]. Dodecanoyl-[acyl-carrier protein] + Malonyl-[acyl-carrier protein] <=> 3-Oxotetradecanoyl-[acp] + CO2 + Acyl-carrier protein (R04726, EC 2.3.1.179). Catalysed by 3-oxoacyl-[acyl-carrier-protein] synthase II: 117301833.
  (3R)-3-Hydroxytetradecanoyl-[acyl-carrier protein] => trans-Tetradec-2-enoyl-[acp]. (3R)-3-Hydroxytetradecanoyl-[acyl-carrier protein] <=> trans-Tetradec-2-enoyl-[acp] + H2O (R04568, EC 4.2.1.-). Catalysed by 3-hydroxyacyl-thioester dehydratase, animal type: 117288571.
  trans-Tetradec-2-enoyl-[acp] => Tetradecanoyl-[acp]. Tetradecanoyl-[acp] + NADP+ <=> trans-Tetradec-2-enoyl-[acp] + NADPH + H+ (R04967, EC 1.3.1.-). Catalysed by mitochondrial enoyl-[acyl-carrier protein] reductase / trans-2-enoyl-CoA reductase: 117304895.
  Tetradecanoyl-[acp] + Malonyl-[acyl-carrier protein] => 3-Oxohexadecanoyl-[acp]. Tetradecanoyl-[acp] + Malonyl-[acyl-carrier protein] <=> 3-Oxohexadecanoyl-[acp] + CO2 + Acyl-carrier protein (R04968, EC 2.3.1.179). Catalysed by 3-oxoacyl-[acyl-carrier-protein] synthase II: 117301833.
  (3R)-3-Hydroxypalmitoyl-[acyl-carrier protein] => trans-Hexadec-2-enoyl-[acp]. (3R)-3-Hydroxypalmitoyl-[acyl-carrier protein] <=> trans-Hexadec-2-enoyl-[acp] + H2O (R04544, EC 4.2.1.-). Catalysed by 3-hydroxyacyl-thioester dehydratase, animal type: 117288571.
  trans-Hexadec-2-enoyl-[acp] => Hexadecanoyl-[acp]. Hexadecanoyl-[acp] + NADP+ <=> trans-Hexadec-2-enoyl-[acp] + NADPH + H+ (R04970, EC 1.3.1.-). Catalysed by mitochondrial enoyl-[acyl-carrier protein] reductase / trans-2-enoyl-CoA reductase: 117304895.
  Hexadecanoic acid => Palmitoyl-CoA. ATP + Hexadecanoic acid + CoA <=> AMP + Palmitoyl-CoA + Diphosphate (R01280, EC 6.2.1.3). Catalysed by long-chain-fatty-acid---CoA ligase: 117299003, 117303649, 117303659; long-chain-fatty-acid---CoA ligase: 117296007.
  Hexadecanoyl-[acp] => 3-Oxostearoyl-[acp]. Hexadecanoyl-[acp] + Malonyl-[acyl-carrier protein] <=> 3-Oxostearoyl-[acp] + Acyl-carrier protein + CO2 (R07762, EC 2.3.1.179, 2.3.1.199). Catalysed by 3-oxoacyl-[acyl-carrier-protein] synthase II: 117301833; elongation of very long chain fatty acids protein 6: 117290935, 117303646, 117303784, 117303853, 117305682.
  Palmitoyl-CoA => Hexadecanoic acid. Palmitoyl-CoA + H2O <=> CoA + Hexadecanoic acid (R01274, EC 3.1.2.22). Catalysed by palmitoyl-protein thioesterase: 117302927, 117304707.
  Palmitoyl-CoA => 3-Oxostearoyl-CoA. Malonyl-CoA + Palmitoyl-CoA <=> 3-Oxostearoyl-CoA + CoA + CO2 (R07758, EC 2.3.1.199). Catalysed by elongation of very long chain fatty acids protein 6: 117290935, 117303646, 117303784, 117303853, 117305682.
  3-Oxostearoyl-CoA => 3-Hydroxyoctadecanoyl-CoA. 3-Oxostearoyl-CoA + NADPH + H+ <=> 3-Hydroxyoctadecanoyl-CoA + NADP+ (R07759, EC 1.1.1.330). Catalysed by 17beta-estradiol 17-dehydrogenase / very-long-chain 3-oxoacyl-CoA reductase: 117299297.
  3-Hydroxyoctadecanoyl-CoA => (2E)-Octadecenoyl-CoA. 3-Hydroxyoctadecanoyl-CoA <=> (2E)-Octadecenoyl-CoA + H2O (R07760, EC 4.2.1.134). Catalysed by very-long-chain (3R)-3-hydroxyacyl-CoA dehydratase: 117295492, 117300858.
  (2E)-Octadecenoyl-CoA => Stearoyl-CoA. (2E)-Octadecenoyl-CoA + NADPH + H+ <=> Stearoyl-CoA + NADP+ (R07761, EC 1.3.1.93). Catalysed by very-long-chain enoyl-CoA reductase: 117298065.
  Links Stearoyl-CoA and Oleoyl-CoA. Stearoyl-CoA + 2 Ferrocytochrome b5 + Oxygen + 2 H+ <=> Oleoyl-CoA + 2 Ferricytochrome b5 + 2 H2O (R02222, EC 1.14.19.1). Catalysed by stearoyl-CoA desaturase (Delta-9 desaturase): 117292989, 117303660, 117303900.
  Linoleoyl-CoA => gamma-Linolenoyl-CoA. Linoleoyl-CoA + 2 Ferrocytochrome b5 + Oxygen + 2 H+ <=> gamma-Linolenoyl-CoA + 2 Ferricytochrome b5 + 2 H2O (R03814, EC 1.14.19.3). Catalysed by acyl-CoA 6-desaturase (Delta-6 desaturase): 117291165, 117291166, 117291499.
  (9Z,12Z,15Z)-Octadecatrienoyl-CoA => (6Z,9Z,12Z,15Z)-Octadecatetraenoyl-CoA. (9Z,12Z,15Z)-Octadecatrienoyl-CoA + 2 Ferrocytochrome b5 + Oxygen + 2 H+ <=> (6Z,9Z,12Z,15Z)-Octadecatetraenoyl-CoA + 2 Ferricytochrome b5 + 2 H2O (R07933, EC 1.14.19.3). Catalysed by acyl-CoA 6-desaturase (Delta-6 desaturase): 117291165, 117291166, 117291499.
  Oleoyl-CoA => (6Z,9Z)-Octadecadienoyl-CoA. Oleoyl-CoA + 2 Ferrocytochrome b5 + Oxygen + 2 H+ <=> (6Z,9Z)-Octadecadienoyl-CoA + 2 Ferricytochrome b5 + 2 H2O (R12167, EC 1.14.19.3). Catalysed by acyl-CoA 6-desaturase (Delta-6 desaturase): 117291165, 117291166, 117291499.
  L-Palmitoylcarnitine => Palmitoyl-CoA. Palmitoyl-CoA + L-Carnitine <=> CoA + L-Palmitoylcarnitine (R01923, EC 2.3.1.21). Catalysed by carnitine O-palmitoyltransferase 1, liver isoform: 117287829, 117291727; carnitine O-palmitoyltransferase 2: 117304397, 117304411, 117307044.
  (9Z,12Z,15Z,18Z,21Z)-Tetracosapentaenoyl-CoA => (6Z,9Z,12Z,15Z,18Z,21Z)-Tetracosahexaenoyl-CoA. (9Z,12Z,15Z,18Z,21Z)-Tetracosapentaenoyl-CoA + 2 Ferrocytochrome b5 + Oxygen + 2 H+ <=> (6Z,9Z,12Z,15Z,18Z,21Z)-Tetracosahexaenoyl-CoA + 2 Ferricytochrome b5 + 2 H2O (R11110, EC 1.14.19.3). Catalysed by acyl-CoA 6-desaturase (Delta-6 desaturase): 117291165, 117291166, 117291499.
  (9Z,12Z,15Z,18Z)-Tetracosatetraenoyl-CoA => (6Z,9Z,12Z,15Z,18Z)-Tetracosapentaenoyl-CoA. (9Z,12Z,15Z,18Z)-Tetracosatetraenoyl-CoA + 2 Ferrocytochrome b5 + Oxygen + 2 H+ <=> (6Z,9Z,12Z,15Z,18Z)-Tetracosapentaenoyl-CoA + 2 Ferricytochrome b5 + 2 H2O (R11111, EC 1.14.19.3). Catalysed by acyl-CoA 6-desaturase (Delta-6 desaturase): 117291165, 117291166, 117291499.
  Icosenoyl-CoA => (8Z,11Z)-Icosadienoyl-CoA. Icosenoyl-CoA + 2 Ferrocytochrome b5 + Oxygen + 2 H+ <=> (8Z,11Z)-Icosadienoyl-CoA + 2 Ferricytochrome b5 + 2 H2O (R12168, EC 1.14.19.3). Catalysed by acyl-CoA 6-desaturase (Delta-6 desaturase): 117291165, 117291166, 117291499.
  (11Z,14Z,17Z)-Icosatrienoyl-CoA => (8Z,11Z,14Z,17Z)-Icosatetraenoyl-CoA. (11Z,14Z,17Z)-Icosatrienoyl-CoA + 2 Ferrocytochrome b5 + Oxygen + 2 H+ <=> (8Z,11Z,14Z,17Z)-Icosatetraenoyl-CoA + 2 Ferricytochrome b5 + 2 H2O (R12170, EC 1.14.19.3). Catalysed by acyl-CoA 6-desaturase (Delta-6 desaturase): 117291165, 117291166, 117291499.
  (11Z,14Z)-Icosadienoyl-CoA => 8,11,14-Eicosatrienoyl-CoA. (11Z,14Z)-Icosadienoyl-CoA + 2 Ferrocytochrome b5 + Oxygen + 2 H+ <=> 8,11,14-Eicosatrienoyl-CoA + 2 Ferricytochrome b5 + 2 H2O (R12171, EC 1.14.19.3). Catalysed by acyl-CoA 6-desaturase (Delta-6 desaturase): 117291165, 117291166, 117291499.
  Malonate => Malonyl-CoA. ATP + Malonate + CoA <=> AMP + Diphosphate + Malonyl-CoA (R12300, EC 6.2.1.76, 6.2.1.-). Catalysed by malonyl-CoA/methylmalonyl-CoA synthetase: 117289291.

Other genes on the map:
  117304133: elongation of very long chain fatty acids protein 5-like [K10244; EC 2.3.1.199]
  117291680: elongation of very long chain fatty acids protein 4-like isoform X1 [K10249; EC 2.3.1.199]
  117291858: elongation of very long chain fatty acids protein 4-like isoform X1 [K10249; EC 2.3.1.199]
  117305198: elongation of very long chain fatty acids protein 4-like [K10249; EC 2.3.1.199]
  117305467: elongation of very long chain fatty acids protein 4-like [K10249; EC 2.3.1.199]
  117297819: elongation of very long chain fatty acids protein 7-like [K10250; EC 2.3.1.199]
  117303056: estradiol 17-beta-dehydrogenase 8-like [K13370; EC 1.1.1.62, 1.1.1.239]

Modules complete in this genome:
  beta-Oxidation, acyl-CoA synthesis (M00086)
  Fatty acid elongation in endoplasmic reticulum (M00415)
  Fatty acid elongation in mitochondria (M00085)
  beta-Oxidation (M00087)
  beta-Oxidation, peroxisome, VLCFA (M00861)
